One subsystem of 24_shewanella_putrefaciens_gca_003315425 (hariszaf/metabolic_toy_model), a genome-scale metabolic model of an organism or community that the file does not name: 4 reactions and 4 genes.
The model file names no subsystems; reactions are grouped by the subsystem or pathway that their identifiers have in BiGG, VMH, KEGG or MetaCyc, so a group may be only a fragment of its pathway.

- ATP + D-Ribulose5-phosphate → ADP + H+ + D-Ribulose 1,5-bisphosphate in the cytosol. ATP:D-ribulose-5-phosphate 1-phosphotransferase (EC 2.7.1.19), encoded by ENSB:9sViunmSKeiYqPo.
- Sedoheptulose 1,7-bisphosphate ⇌ Glycerone-phosphate + D-Erythrose4-phosphate in the cytosol. Sedoheptulose 1,7-bisphosphate D-glyceraldehyde-3-phosphate-lyase (EC 4.1.2.-, 4.1.2.13), encoded by ENSB:58KrI0-ohVoikeS.
- D-fructose-6-phosphate + Glyceraldehyde3-phosphate ⇌ D-Xylulose5-phosphate + D-Erythrose4-phosphate in the cytosol. D-Fructose 6-phosphate:D-glyceraldehyde-3-phosphate glycolaldehyde transferase (EC 2.2.1.1), encoded by ENSB:rT9vcBOf3gxAf26.
- Phosphate + D-fructose-6-phosphate → H2O + Acetylphosphate + D-Erythrose4-phosphate in the cytosol. D-fructose-6-phosphate D-erythrose-4-phosphate-lyase (adding phosphate; acetyl-phosphate-forming) (EC 4.1.2.22), encoded by ENSB:-78f6V6pHpxBjG7.

Genes: ENSB:9sViunmSKeiYqPo, ENSB:58KrI0-ohVoikeS, ENSB:-78f6V6pHpxBjG7, ENSB:rT9vcBOf3gxAf26

Subsystem: Carbon fixation in photosynthetic organisms